Escherichia_39 (cgj-tang/MAMBO_MCMC_run): Pyruvate metabolism
Organism: an organism or community that the file does not name
14 reactions and 22 genes.
The model file names no subsystems; reactions are grouped by the subsystem or pathway that their identifiers have in BiGG, VMH, KEGG or MetaCyc, so a group may be only a fragment of its pathway.

1. S Lactoylglutathione methylglyoxal lyase isomerizing (rxn01834_c0), EC 4.4.1.5
   (R)-S-Lactoylglutathione <-> GSH + 2-Oxopropanal  (cytosol_0)
   Genes: kb|g.2943.peg.957

2. (S)-lactaldehyde:NAD+ oxidoreductase (rxn01053_c0), EC 1.2.1.-, 1.2.1.21, 1.2.1.22
   H2O + NAD + L-Lactaldehyde <-> NADH + 2 H+ + L-Lactate  (cytosol_0)
   Genes: (kb|g.2943.peg.2279) or (kb|g.2943.peg.2804)

3. (S)-Lactate:ferricytochrome-c 2-oxidoreductase (rxn00145_c0), EC 1.1.2.3
   2 Cytochrome c3+ + L-Lactate <-> Pyruvate + 2 H+ + 2 Cytochrome c2+  (cytosol_0)
   Genes: kb|g.2943.peg.1030

4. Acetyl-CoA:formate C-acetyltransferase (rxn00157_c0), EC 2.3.1.54
   Acetyl-CoA + Formate <-> CoA + Pyruvate  (cytosol_0)
   Genes: ((kb|g.2943.peg.1286) or (kb|g.2943.peg.4541) or (kb|g.2943.peg.715) or (kb|g.2943.peg.421)) or ((kb|g.2943.peg.4702) or (kb|g.2943.peg.379) or (kb|g.2943.peg.1826))

5. Lactate ferricytochrome c 2 oxidoreductase (rxn00146_c0), EC 1.1.2.4
   2 Cytochrome c3+ + D-Lactate <-> Pyruvate + 2 H+ + 2 Cytochrome c2+  (cytosol_0)
   Genes: (kb|g.2943.peg.2402) or (kb|g.2943.peg.2208)

6. ATP:pyruvate,water phosphotransferase (rxn00147_c0), EC 2.7.9.2
   H2O + ATP + Pyruvate -> Phosphate + AMP + Phosphoenolpyruvate + H+  (cytosol_0)
   Genes: kb|g.2943.peg.4599

7. Orthophosphate:oxaloacetate carboxyl-lyase (phosphorylating) (rxn00251_c0), EC 4.1.1.31
   Phosphate + Oxaloacetate + 2 H+ <-> H2O + CO2 + Phosphoenolpyruvate  (cytosol_0)
   Genes: kb|g.2943.peg.4256

8. Lactate NAD oxidoreductase (rxn00500_c0), EC 1.1.1.28
   NAD + D-Lactate <-> NADH + Pyruvate + H+  (cytosol_0)
   Genes: (kb|g.2943.peg.2402) or (kb|g.2943.peg.2208)

9. L-Malate glyoxylate-lyase (CoA-acetylating) (rxn00330_c0), EC 2.3.3.9, 4.1.3.2
   H2O + Acetyl-CoA + Glyoxalate -> CoA + H+ + L-Malate  (cytosol_0)
   Genes: (kb|g.2943.peg.950) or (kb|g.2943.peg.1019)

10. (S)-Malate:NADP+ oxidoreductase(oxaloacetate-decarboxylating) (rxn00161_c0), EC 1.1.1.40
   NADP + L-Malate -> NADPH + CO2 + Pyruvate  (cytosol_0)
   Genes: kb|g.2943.peg.4968

11. (S)-Malate:NADP+ oxidoreductase(oxaloacetate-decarboxylating) (rxn00159_c0), EC 1.1.1.38, 1.1.1.39
   NAD + L-Malate -> NADH + CO2 + Pyruvate  (cytosol_0)
   Genes: kb|g.2943.peg.3380

12. (S)-Malate:(acceptor) oxidoreductase (rxn00935_c0), EC 1.1.5.4
   FAD + L-Malate <-> Oxaloacetate + FADH2  (cytosol_0)
   Genes: kb|g.2943.peg.4004

13. S-(2-Hydroxyacyl)glutathione hydrolase (rxn01274_c0), EC 3.1.2.6
   H2O + (R)-S-Lactoylglutathione -> GSH + H+ + D-Lactate  (cytosol_0)
   Genes: kb|g.2943.peg.3678

14. Acetyl phosphate phosphohydrolase (rxn00227_c0), EC 3.6.1.7
   H2O + Acetylphosphate -> Phosphate + Acetate + 2 H+  (cytosol_0)
   Genes: kb|g.2943.peg.5275

Genes: kb|g.2943.peg.957, kb|g.2943.peg.2279, kb|g.2943.peg.2804, kb|g.2943.peg.1286, kb|g.2943.peg.4541, kb|g.2943.peg.715, kb|g.2943.peg.421, kb|g.2943.peg.4702, kb|g.2943.peg.379, kb|g.2943.peg.1826, kb|g.2943.peg.950, kb|g.2943.peg.1019, kb|g.2943.peg.3678, kb|g.2943.peg.4968, kb|g.2943.peg.4256, kb|g.2943.peg.5275, kb|g.2943.peg.2402, kb|g.2943.peg.2208, kb|g.2943.peg.4599, kb|g.2943.peg.1030, kb|g.2943.peg.3380, kb|g.2943.peg.4004